# Propanoate metabolism - Corynebacterium glutamicum SCgG2
KEGG pathway cgg00640
Organism: Corynebacterium glutamicum SCgG2 (Prokaryotes > Bacteria > Actinomycetota > Corynebacterium)
Genes are placed on KEGG's reference pathway by orthology. The organism may not use every step.
Class: Metabolism > Carbohydrate metabolism

## Propanoyl-CoA metabolism, propanoyl-CoA => succinyl-CoA (module M00741, complete in this genome)
1. Propanoyl-CoA => (S)-Methylmalonyl-CoA. ATP + Propanoyl-CoA + HCO3- <=> ADP + Orthophosphate + (S)-Methylmalonyl-CoA (R01859, EC 6.4.1.3). Catalysed by acetyl-CoA/propionyl-CoA/long-chain acyl-CoA carboxylase, biotin carboxylase, biotin carboxyl carrier protein: C629_04320; propionyl-CoA/long-chain acyl-CoA carboxylase carboxyl transferase subunit: C629_04355, C629_04360; acyl-CoA carboxylase epsilon subunit: C629_04350.
2. (S)-Methylmalonyl-CoA <=> (R)-Methylmalonyl-CoA. (R)-Methylmalonyl-CoA <=> (S)-Methylmalonyl-CoA (R02765, EC 5.1.99.1). Catalysed by methylmalonyl-CoA/ethylmalonyl-CoA epimerase: C629_06905.
3. (R)-Methylmalonyl-CoA <=> Succinyl-CoA (R00833, EC 5.4.99.2). Catalysed by methylmalonyl-CoA mutase: C629_08450, C629_08455.

## Further reactions
* 3-Oxopropanoate => Acetyl-CoA. 3-Oxopropanoate + CoA + NAD+ <=> Acetyl-CoA + CO2 + NADH + H+ (R00705, EC 1.2.1.18, 1.2.1.27). Catalysed by malonate-semialdehyde dehydrogenase (acetylating) / methylmalonate-semialdehyde dehydrogenase: C629_01135.
* 3-Oxopropanoate => Acetyl-CoA. 3-Oxopropanoate + CoA + NADP+ <=> Acetyl-CoA + CO2 + NADPH + H+ (R00706, EC 1.2.1.18). Catalysed by malonate-semialdehyde dehydrogenase (acetylating) / methylmalonate-semialdehyde dehydrogenase: C629_01135.
* Oxaloacetate + Propanoyl-CoA <=> 2-Methylcitrate. 2-Methylcitrate + CoA <=> Propanoyl-CoA + Oxaloacetate + H2O (R00931, EC 2.3.3.5). Catalysed by 2-methylcitrate synthase: C629_04090, C629_04300.
* 2-Methylcitrate => (Z)-But-2-ene-1,2,3-tricarboxylate. 2-Methylcitrate <=> (Z)-But-2-ene-1,2,3-tricarboxylate + H2O (R04424, EC 4.2.1.79). Catalysed by 2-methylcitrate dehydratase: C629_04290, C629_04080.
* (2S,3R)-3-Hydroxybutane-1,2,3-tricarboxylate <=> Succinate. (2S,3R)-3-Hydroxybutane-1,2,3-tricarboxylate <=> Pyruvate + Succinate (R00409, EC 4.1.3.30). Catalysed by methylisocitrate lyase: C629_04295, C629_04085, C629_00730.
* Propanoyl phosphate <=> Propanoyl-CoA. Propanoyl-CoA + Orthophosphate <=> Propanoyl phosphate + CoA (R00921, EC 2.3.1.8). Catalysed by phosphate acetyltransferase: eutD (C629_13530).
* Enzyme N6-(dihydrolipoyl)lysine => Enzyme N6-(lipoyl)lysine. Enzyme N6-(dihydrolipoyl)lysine + NAD+ <=> Enzyme N6-(lipoyl)lysine + NADH + H+ (R07618, EC 1.8.1.4). Catalysed by dihydrolipoyl dehydrogenase: C629_02200.
* Propanoate <=> Propanoyl phosphate. ATP + Propanoate <=> ADP + Propanoyl phosphate (R01353, EC 2.7.2.1). Catalysed by acetate kinase: C629_13525.
* Propenoyl-CoA => Propanoyl-CoA. Propanoyl-CoA + NADP+ <=> Propenoyl-CoA + NADPH + H+ (R00919, EC 1.3.1.-). Catalysed by acrylyl-CoA reductase (NADPH): C629_12475.
* beta-Alanine <=> 3-Oxopropanoate. beta-Alanine + 2-Oxoglutarate <=> 3-Oxopropanoate + L-Glutamate (R00908, EC 2.6.1.19). Catalysed by 4-aminobutyrate aminotransferase / (S)-3-amino-2-methylpropionate transaminase / 5-aminovalerate transaminase: C629_02970.
* Acetyl-CoA => Malonyl-CoA. ATP + Acetyl-CoA + HCO3- <=> ADP + Orthophosphate + Malonyl-CoA (R00742, EC 6.4.1.2). Catalysed by acetyl-CoA/propionyl-CoA/long-chain acyl-CoA carboxylase, biotin carboxylase, biotin carboxyl carrier protein: C629_04320.
* (S)-Methylmalonate semialdehyde => Propanoyl-CoA. (S)-Methylmalonate semialdehyde + CoA + NAD+ <=> Propanoyl-CoA + CO2 + NADH + H+ (R00935, EC 1.2.1.27). Catalysed by malonate-semialdehyde dehydrogenase (acetylating) / methylmalonate-semialdehyde dehydrogenase: C629_01135.
* Succinate <=> Succinyl-CoA. ATP + Succinate + CoA <=> ADP + Orthophosphate + Succinyl-CoA (R00405, EC 6.2.1.5). Catalysed by succinyl-CoA synthetase alpha subunit: C629_12595; succinyl-CoA synthetase beta subunit: sucC (C629_12600).
* 2-Hydroxybutanoic acid <=> 2-Oxobutanoate. 2-Hydroxybutanoic acid + NAD+ <=> 2-Oxobutanoate + NADH + H+ (R01000, EC 1.1.1.27). Catalysed by L-lactate dehydrogenase: ldh (C629_14325).

## Modules complete in this genome
* Propanoyl-CoA metabolism, propanoyl-CoA => succinyl-CoA (M00741)
* Methylcitrate cycle (M00982)
